Methane metabolism in Neisseria meningitidis M7124
Subsystem of 1095685.4 (emmamglass/PATHGENN), a genome-scale metabolic model of Neisseria meningitidis M7124. It holds 7 reactions and 9 genes.
The model file names no subsystems; reactions are grouped by the subsystem or pathway that their identifiers have in BiGG, VMH, KEGG or MetaCyc, so a group may be only a fragment of its pathway.
The model names genes by KEGG entries, such as mhaz:BHR79_08810. These are probably homologs, not this organism's own genes.

- Formylmethanofuran + H2O <=> Formate + Methanofuran in the cytosol. rxn07849 (EC 1.2.99.5), encoded by mhaz:BHR79_08810 or has:Halsa_2209 or mhu:Mhun_0250.
- NADP + Formate => NADPH + CO2 in the cytosol. Formate dehydrogenase (NADP+) (EC 1.17.1.10, 1.2.1.43), encoded by geb:GM18_3695.
- S-Formylglutathione + H2O <=> GSH + Formate + H+ in the cytosol. S-FORMYLGLUTATHIONE-HYDROLASE-RXN (EC 3.1.2.12), encoded by nmc:NMC1242.
- H4MPT + L-Serine <=> 5,10-Methylenetetrahydromethanopterin + H2O + Glycine in the cytosol. 5,10-methylenetetrahydromethanopterin:glycine hydroxymethyltransferase (EC 2.1.2.-, 2.1.2.1), encoded by nmp:NMBB_1184.
- Glycerone-phosphate + Glyceraldehyde3-phosphate <=> D-fructose-1,6-bisphosphate in the cytosol. Fructose-Bisphosphate Aldolase, Putative (EC 4.1.2.13), encoded by nmd:NMBG2136_0351.
- H2O + D-fructose-1,6-bisphosphate <=> Phosphate + D-fructose-6-phosphate in the cytosol. Fructose-1,6-Bisphosphatase, Putative / D-Fructose-1,6-Bisphosphate 1-Phosphohydrolase, Putative / Fbpase, Putative (EC 3.1.3.11), encoded by nma:NMA1259.
- S-(Hydroxymethyl)glutathione + NAD <=> NADH + H+ + S-Formylglutathione in the cytosol. RXN-2962 (EC 1.-.-.-, 1.1.1.284), encoded by nme:NMB1304.